One subsystem of output_orthofinder_from_CFT073 (PaulineGHG/aucomana), a genome-scale metabolic model of an organism or community that the file does not name: 3 reactions and 3 genes.

1. Cytidine deaminase
   H+ + 2'-deoxycytidine + H2O → 2'-deoxyuridine + ammonium  (cytosol)
   Genes: SF2228

2. Uridine phosphorylase
   2'-deoxyuridine + phosphate ⇌ 2-deoxy-α-D-ribose 1-phosphate + uracil  (cytosol)
   Genes: SF3909

3. Thymidine phosphorylase
   phosphate + thymidine ⇌ 2-deoxy-α-D-ribose 1-phosphate + thymine  (cytosol)
   Genes: SF4414

Subsystem: pyrimidine deoxyribonucleosides degradation